One subsystem of AGORA2 Porphyromonadaceae nov ERR2221201, a genome-scale metabolic model of Porphyromonadaceae nov ERR2221201, version 2.01: 180 reactions and 19 genes (part 2 of 2).
Reactions are grouped by the subsystem they have in other AGORA2 strains.

- CDP-1,2-diisotetradecanoylglycerol (12-methyl-tridecanoyl, iso-C14) + L-serine => CMP + H+ + Phosphatidylserine (12-methyl-tridecanoyl, iso-C14) in the cytoplasm. isotetradecanoyl-CDPdiacylglycerol-serine O-phosphatidyltransferase (EC 2.7.8.8), encoded by ERR2221201.contigs.RAST.CDS.2521.
- H+ + Phosphatidylserine (12-methyl-tridecanoyl, iso-C14) => CO2 + Phosphatidylethanolamine (12-methyl-tridecanoyl, iso-C14) in the cytoplasm. isotetradecanoyl-phosphatidylserine decarboxylase (EC 4.1.1.65), encoded by ERR2221201.contigs.RAST.CDS.2522.
- 1-isopentadecanoyl-sn-glycerol 3-phosphate (13-methyl-tetradecanoyl, iso-C15) + fa3coa,Iso-C15:0 CoA Isopentadecanoyl-CoA => CoA + H+ + 1,2-diisopentadecanoyl-sn-glycerol 3-phosphate (13-methyl-tetradecanoyl, iso-C15) in the cytoplasm. isopentadecanoyl-1-acylglycerol-3-phosphate O-acyltransferase (EC 2.3.1.51), encoded by ERR2221201.contigs.RAST.CDS.1249.
- CTP + H+ + 1,2-diisopentadecanoyl-sn-glycerol 3-phosphate (13-methyl-tetradecanoyl, iso-C15) => CDP-1,2-diisopentadecanoylglycerol (13-methyl-tetradecanoyl, iso-C15) + Diphosphate in the cytoplasm. isopentadecanoyl-phosphatidate cytidylyltransferase (EC 2.7.7.41), encoded by ERR2221201.contigs.RAST.CDS.2619.
- CDP-1,2-diisopentadecanoylglycerol (13-methyl-tetradecanoyl, iso-C15) + L-serine => CMP + H+ + Phosphatidylserine (13-methyl-tetradecanoyl, iso-C15) in the cytoplasm. isopentadecanoyl-CDPdiacylglycerol-serine O-phosphatidyltransferase (EC 2.7.8.8), encoded by ERR2221201.contigs.RAST.CDS.2521.
- H+ + Phosphatidylserine (13-methyl-tetradecanoyl, iso-C15) => CO2 + Phosphatidylethanolamine (13-methyl-tetradecanoyl, iso-C15) in the cytoplasm. isopentadecanoyl-phosphatidylserine decarboxylase (EC 4.1.1.65), encoded by ERR2221201.contigs.RAST.CDS.2522.
- 1-isohexadecanoyl-sn-glycerol 3-phosphate (14-methyl-pentadecanoyl, iso-C16) + fa6coa,Iso-C16:0 CoA Isohexadecanoyl-CoA => CoA + H+ + 1,2-diisohexadecanoyl-sn-glycerol 3-phosphate (14-methyl-pentadecanoyl, iso-C16) in the cytoplasm. isohexadecanoyl-1-acylglycerol-3-phosphate O-acyltransferase (EC 2.3.1.51), encoded by ERR2221201.contigs.RAST.CDS.1249.
- CTP + H+ + 1,2-diisohexadecanoyl-sn-glycerol 3-phosphate (14-methyl-pentadecanoyl, iso-C16) => CDP-1,2-diisohexadecanoylglycerol (14-methyl-pentadecanoyl, iso-C16) + Diphosphate in the cytoplasm. isohexadecanoyl-phosphatidate cytidylyltransferase (EC 2.7.7.41), encoded by ERR2221201.contigs.RAST.CDS.2619.
- CDP-1,2-diisohexadecanoylglycerol (14-methyl-pentadecanoyl, iso-C16) + L-serine => CMP + H+ + Phosphatidylserine (14-methyl-pentadecanoyl, iso-C16) in the cytoplasm. isohexadecanoyl-CDPdiacylglycerol-serine O-phosphatidyltransferase (EC 2.7.8.8), encoded by ERR2221201.contigs.RAST.CDS.2521.
- H+ + Phosphatidylserine (14-methyl-pentadecanoyl, iso-C16) => CO2 + Phosphatidylethanolamine (14-methyl-pentadecanoyl, iso-C16) in the cytoplasm. isohexadecanoyl-phosphatidylserine decarboxylase (EC 4.1.1.65), encoded by ERR2221201.contigs.RAST.CDS.2522.
- 1-anteisopentadecanoyl-sn-glycerol 3-phosphate (12-methyl-tetradecanoyl, anteiso-C15) + fa4coa,Anteiso-C15:0 CoA Anteisopentadecanoyl-CoA => CoA + H+ + 1,2-dianteisopentadecanoyl-sn-glycerol 3-phosphate (12-methyl-tetradecanoyl, anteiso-C15) in the cytoplasm. anteisopentadecanoyl-1-acylglycerol-3-phosphate O-acyltransferase (EC 2.3.1.51), encoded by ERR2221201.contigs.RAST.CDS.1249.
- CTP + H+ + 1,2-dianteisopentadecanoyl-sn-glycerol 3-phosphate (12-methyl-tetradecanoyl, anteiso-C15) => CDP-1,2-dianteisopentadecanoylglycerol (12-methyl-tetradecanoyl, anteiso-C15) + Diphosphate in the cytoplasm. anteisopentadecanoyl-phosphatidate cytidylyltransferase (EC 2.7.7.41), encoded by ERR2221201.contigs.RAST.CDS.2619.
- CDP-1,2-dianteisopentadecanoylglycerol (12-methyl-tetradecanoyl, anteiso-C15) + L-serine => CMP + H+ + Phosphatidylserine (12-methyl-tetradecanoyl, anteiso-C15) in the cytoplasm. anteisopentadecanoyl-CDPdiacylglycerol-serine O-phosphatidyltransferase (EC 2.7.8.8), encoded by ERR2221201.contigs.RAST.CDS.2521.
- H+ + Phosphatidylserine (12-methyl-tetradecanoyl, anteiso-C15) => CO2 + Phosphatidylethanolamine (12-methyl-tetradecanoyl, anteiso-C15) in the cytoplasm. anteisopentadecanoyl-phosphatidylserine decarboxylase (EC 4.1.1.65), encoded by ERR2221201.contigs.RAST.CDS.2522.
- sn-Glycero-3-phosphocholine + H2O => Choline + Glycerol 3-phosphate + H+ in the cytoplasm. Glycerophosphodiester Phosphodiesterase (Glycerophosphocholine) (EC 3.1.4.2, 3.1.4.46), encoded by ERR2221201.contigs.RAST.CDS.1981 or ERR2221201.contigs.RAST.CDS.1382 or ERR2221201.contigs.RAST.CDS.1455 or ERR2221201.contigs.RAST.CDS.1378.
- 2-Acyl-sn-glycero-3-phosphoethanolamine (n-C18:0) + H2O => sn-Glycero-3-phosphoethanolamine + H+ + octadecanoate (n-C18:0) in the cytoplasm. Lysophospholipase L2 (2-acylglycerophosphoethanolamine, n-C18:0) (EC 3.1.1.5), encoded by ERR2221201.contigs.RAST.CDS.161.
- H2O + Phosphatidylglycerol (didodecanoyl, n-C12:0) => 2-Acyl-sn-glycero-3-phosphoglycerol (n-C12:0) + laurate + H+ in the cytoplasm. Phospholipase A1 (phosphatidylglycerol, n-C12:0) (EC 3.1.1.32), encoded by ERR2221201.contigs.RAST.CDS.2893.
- 2-Acyl-sn-glycero-3-phosphoglycerol (n-C12:0) + H2O => laurate + Glycerophosphoglycerol + H+ in the cytoplasm. Lysophospholipase L2 (2-acylglycerophosphoglycerol, n-C12:0) (EC 3.1.1.5), encoded by ERR2221201.contigs.RAST.CDS.161.
- H2O + Phosphatidylglycerol (ditetradecanoyl, n-C14:0) => 2-Acyl-sn-glycero-3-phosphoglycerol (n-C14:0) + H+ + tetradecanoate (n-C14:0) in the cytoplasm. Phospholipase A1 (phosphatidylglycerol, n-C14:0) (EC 3.1.1.32), encoded by ERR2221201.contigs.RAST.CDS.2893.
- 2-Acyl-sn-glycero-3-phosphoglycerol (n-C14:0) + H2O => Glycerophosphoglycerol + H+ + tetradecanoate (n-C14:0) in the cytoplasm. Lysophospholipase L2 (2-acylglycerophosphoglycerol, n-C14:0) (EC 3.1.1.5), encoded by ERR2221201.contigs.RAST.CDS.161.
- H2O + Phosphatidylglycerol (ditetradec-7-enoyl, n-C14:1) => 2-Acyl-sn-glycero-3-phosphoglycerol (n-C14:1) + H+ + tetradecenoate (n-C14:1) in the cytoplasm. Phospholipase A1 (phosphatidylglycerol, n-C14:1) (EC 3.1.1.32), encoded by ERR2221201.contigs.RAST.CDS.2893.
- 2-Acyl-sn-glycero-3-phosphoglycerol (n-C14:1) + H2O => Glycerophosphoglycerol + H+ + tetradecenoate (n-C14:1) in the cytoplasm. Lysophospholipase L2 (2-acylglycerophosphoglycerol, n-C14:1) (EC 3.1.1.5), encoded by ERR2221201.contigs.RAST.CDS.161.
- H2O + Phosphatidylglycerol (dihexadecanoyl, n-C16:0) => 2-Acyl-sn-glycero-3-phosphoglycerol (n-C16:0) + H+ + Hexadecanoate (n-C16:0) in the cytoplasm. Phospholipase A1 (phosphatidylglycerol, n-C16:0) (EC 3.1.1.32), encoded by ERR2221201.contigs.RAST.CDS.2893.
- 2-Acyl-sn-glycero-3-phosphoglycerol (n-C16:0) + H2O => Glycerophosphoglycerol + H+ + Hexadecanoate (n-C16:0) in the cytoplasm. Lysophospholipase L2 (2-acylglycerophosphoglycerol, n-C16:0) (EC 3.1.1.5), encoded by ERR2221201.contigs.RAST.CDS.161.
- H2O + Phosphatidylglycerol (dihexadec-9-enoyl, n-C16:1) => 2-Acyl-sn-glycero-3-phosphoglycerol (n-C16:1) + H+ + Hexadecenoate (n-C16:1) in the cytoplasm. Phospholipase A1 (phosphatidylglycerol, n-C16:1) (EC 3.1.1.32), encoded by ERR2221201.contigs.RAST.CDS.2893.
- 2-Acyl-sn-glycero-3-phosphoglycerol (n-C16:1) + H2O => Glycerophosphoglycerol + H+ + Hexadecenoate (n-C16:1) in the cytoplasm. Lysophospholipase L2 (2-acylglycerophosphoglycerol, n-C16:1) (EC 3.1.1.5), encoded by ERR2221201.contigs.RAST.CDS.161.
- H2O + Phosphatidylglycerol (dioctadec-11-enoyl, n-C18:1) => 2-Acyl-sn-glycero-3-phosphoglycerol (n-C18:1) + H+ + octadecenoate (n-C18:1) in the cytoplasm. Phospholipase A1 (phosphatidylglycerol, n-C18:1) (EC 3.1.1.32), encoded by ERR2221201.contigs.RAST.CDS.2893.
- 2-Acyl-sn-glycero-3-phosphoglycerol (n-C18:1) + H2O => Glycerophosphoglycerol + H+ + octadecenoate (n-C18:1) in the cytoplasm. Lysophospholipase L2 (2-acylglycerophosphoglycerol, n-C18:1) (EC 3.1.1.5), encoded by ERR2221201.contigs.RAST.CDS.161.
- H2O + Phosphatidylglycerol (didodecanoyl, n-C12:0) => 1-Acyl-sn-glycero-3-phosphoglycerol (n-C12:0) + laurate + H+ in the cytoplasm. Phospholipase A2 (phosphatidylglycerol, n-C12:0) (EC 3.1.1.4), encoded by ERR2221201.contigs.RAST.CDS.2893.
- 1-Acyl-sn-glycero-3-phosphoglycerol (n-C12:0) + H2O => laurate + Glycerophosphoglycerol + H+ in the cytoplasm. Lysophospholipase L1 (2-acylglycerophosphoglycerol, n-C12:0) (EC 3.1.1.5), encoded by ERR2221201.contigs.RAST.CDS.161.
- H2O + Phosphatidylglycerol (ditetradecanoyl, n-C14:0) => 1-Acyl-sn-glycero-3-phosphoglycerol (n-C14:0) + H+ + tetradecanoate (n-C14:0) in the cytoplasm. Phospholipase A2 (phosphatidylglycerol, n-C14:0) (EC 3.1.1.4), encoded by ERR2221201.contigs.RAST.CDS.2893.
- 1-Acyl-sn-glycero-3-phosphoglycerol (n-C14:0) + H2O => Glycerophosphoglycerol + H+ + tetradecanoate (n-C14:0) in the cytoplasm. Lysophospholipase L1 (2-acylglycerophosphoglycerol, n-C14:0) (EC 3.1.1.5), encoded by ERR2221201.contigs.RAST.CDS.161.
- H2O + Phosphatidylglycerol (ditetradec-7-enoyl, n-C14:1) => 1-Acyl-sn-glycero-3-phosphoglycerol (n-C14:1) + H+ + tetradecenoate (n-C14:1) in the cytoplasm. Phospholipase A2 (phosphatidylglycerol, n-C14:1) (EC 3.1.1.4), encoded by ERR2221201.contigs.RAST.CDS.2893.
- 1-Acyl-sn-glycero-3-phosphoglycerol (n-C14:1) + H2O => Glycerophosphoglycerol + H+ + tetradecenoate (n-C14:1) in the cytoplasm. Lysophospholipase L1 (2-acylglycerophosphoglycerol, n-C14:1) (EC 3.1.1.5), encoded by ERR2221201.contigs.RAST.CDS.161.
- H2O + Phosphatidylglycerol (dihexadecanoyl, n-C16:0) => 1-Acyl-sn-glycero-3-phosphoglycerol (n-C16:0) + H+ + Hexadecanoate (n-C16:0) in the cytoplasm. Phospholipase A2 (phosphatidylglycerol, n-C16:0) (EC 3.1.1.4), encoded by ERR2221201.contigs.RAST.CDS.2893.
- 1-Acyl-sn-glycero-3-phosphoglycerol (n-C16:0) + H2O => Glycerophosphoglycerol + H+ + Hexadecanoate (n-C16:0) in the cytoplasm. Lysophospholipase L1 (2-acylglycerophosphoglycerol, n-C16:0) (EC 3.1.1.5), encoded by ERR2221201.contigs.RAST.CDS.161.
- H2O + Phosphatidylglycerol (dihexadec-9-enoyl, n-C16:1) => 1-Acyl-sn-glycero-3-phosphoglycerol (n-C16:1) + H+ + Hexadecenoate (n-C16:1) in the cytoplasm. Phospholipase A2 (phosphatidylglycerol, n-C16:1) (EC 3.1.1.4), encoded by ERR2221201.contigs.RAST.CDS.2893.
- 1-Acyl-sn-glycero-3-phosphoglycerol (n-C16:1) + H2O => Glycerophosphoglycerol + H+ + Hexadecenoate (n-C16:1) in the cytoplasm. Lysophospholipase L1 (2-acylglycerophosphoglycerol, n-C16:1) (EC 3.1.1.5), encoded by ERR2221201.contigs.RAST.CDS.161.
- H2O + Phosphatidylglycerol (dioctadec-11-enoyl, n-C18:1) => 1-Acyl-sn-glycero-3-phosphoglycerol (n-C18:1) + H+ + octadecenoate (n-C18:1) in the cytoplasm. Phospholipase A2 (phosphatidylglycerol, n-C18:1) (EC 3.1.1.4), encoded by ERR2221201.contigs.RAST.CDS.2893.
- 1-Acyl-sn-glycero-3-phosphoglycerol (n-C18:1) + H2O => Glycerophosphoglycerol + H+ + octadecenoate (n-C18:1) in the cytoplasm. Lysophospholipase L1 (2-acylglycerophosphoglycerol, n-C18:1) (EC 3.1.1.5), encoded by ERR2221201.contigs.RAST.CDS.161.
- 1-acyl-sn-glycerol 3-phosphate(2-) + Dodecanoyl-ACP (n-C12:0ACP) => acyl carrier protein + 1,2-didodecanoyl-sn-glycerol 3-phosphate in the cytoplasm. 1-tetradecanoyl-sn-glycerol 3-phosphate O-acyltransferase (n-C12:0) (EC 2.3.1.51), encoded by ERR2221201.contigs.RAST.CDS.1249.
- CTP + H+ + 1,2-didodecanoyl-sn-glycerol 3-phosphate => CDP-1,2-didodecanoylglycerol + Diphosphate in the cytoplasm. CDP-diacylglycerol synthetase (n-C12:0) (EC 2.7.7.41), encoded by ERR2221201.contigs.RAST.CDS.2619.
- CDP-1,2-didodecanoylglycerol + L-serine => CMP + H+ + phosphatidylserine (didodecanoyl, n-C12:0) in the cytoplasm. Phosphatidylserine syntase (n-C12:0) (EC 2.7.8.8), encoded by ERR2221201.contigs.RAST.CDS.2521.
- H+ + phosphatidylserine (didodecanoyl, n-C12:0) => CO2 + phosphatidylethanolamine (didodecanoyl, n-C12:0) in the cytoplasm. Phosphatidylserine decarboxylase (n-C12:0) (EC 4.1.1.65), encoded by ERR2221201.contigs.RAST.CDS.2522.
- H2O + phosphatidylethanolamine (didodecanoyl, n-C12:0) => 2-Acyl-sn-glycero-3-phosphoethanolamine (n-C12:0) + laurate + H+ in the cytoplasm. Phospholipase A1 (phosphatidylethanolamine, n-C12:0) (EC 3.1.1.32), encoded by ERR2221201.contigs.RAST.CDS.2893.
- 2-Acyl-sn-glycero-3-phosphoethanolamine (n-C12:0) + H2O => laurate + sn-Glycero-3-phosphoethanolamine + H+ in the cytoplasm. Lysophospholipase L2 (2-acylglycerophosphoethanolamine, n-C12:0) (EC 3.1.1.5), encoded by ERR2221201.contigs.RAST.CDS.161.
- H2O + phosphatidylethanolamine (didodecanoyl, n-C12:0) => 1-Acyl-sn-glycero-3-phosphoethanolamine (n-C12:0) + laurate + H+ in the cytoplasm. Phospholipase A2 (phosphatidylethanolamine, n-C12:0) (EC 3.1.1.4), encoded by ERR2221201.contigs.RAST.CDS.2893.
- 1-Acyl-sn-glycero-3-phosphoethanolamine (n-C12:0) + H2O => laurate + sn-Glycero-3-phosphoethanolamine + H+ in the cytoplasm. Lysophospholipase L1 (2-acylglycerophosphoethanolamine, n-C12:0) (EC 3.1.1.5), encoded by ERR2221201.contigs.RAST.CDS.161.
- H2O + 1,2-didodecanoyl-sn-glycerol 3-phosphate => 2-dodecanoyl-sn-glycerol 3-phosphate + laurate in the cytoplasm. Phospholipase A1 (phosphatidate, n-C12:0) (EC 3.1.1.32), encoded by ERR2221201.contigs.RAST.CDS.2893.
- 2-dodecanoyl-sn-glycerol 3-phosphate + H2O => laurate + Glycerol 3-phosphate + 2 H+ in the cytoplasm. Lysophospholipase L2 (2-acylglycerophosphotidate, n-C12:0) (EC 3.1.1.5), encoded by ERR2221201.contigs.RAST.CDS.161.
- H2O + 1,2-didodecanoyl-sn-glycerol 3-phosphate => 1-acyl-sn-glycerol 3-phosphate(2-) + laurate + H+ in the cytoplasm. Phospholipase A2 (phosphatidate, n-C12:0) (EC 3.1.1.4), encoded by ERR2221201.contigs.RAST.CDS.2893.
- 1-acyl-sn-glycerol 3-phosphate(2-) + H2O => laurate + Glycerol 3-phosphate + H+ in the cytoplasm. Lysophospholipase L1 (2-acylglycerophosphotidate, n-C12:0) (EC 3.1.1.5), encoded by ERR2221201.contigs.RAST.CDS.161.
- 1-tetradec-7-enoyl-sn-glycerol 3-phosphate + cis-tetradec-7-enoyl-[acyl-carrier protein] (n-C14:1) => acyl carrier protein + 1,2-ditetradec-7-enoyl-sn-glycerol 3-phosphate in the cytoplasm. 1-tetradec-7-enoyl-sn-glycerol 3-phosphate O-acyltransferase (n-C14:1) (EC 2.3.1.51), encoded by ERR2221201.contigs.RAST.CDS.1249.
- CTP + H+ + 1,2-ditetradec-7-enoyl-sn-glycerol 3-phosphate => CDP-1,2-ditetradec-7-enoylglycerol + Diphosphate in the cytoplasm. CDP-diacylglycerol synthetase (n-C14:1) (EC 2.7.7.41), encoded by ERR2221201.contigs.RAST.CDS.2619.
- CDP-1,2-ditetradec-7-enoylglycerol + L-serine => CMP + H+ + phosphatidylserine (ditetradec-7-enoyl, n-C14:1) in the cytoplasm. Phosphatidylserine syntase (n-C14:1) (EC 2.7.8.8), encoded by ERR2221201.contigs.RAST.CDS.2521.
- H+ + phosphatidylserine (ditetradec-7-enoyl, n-C14:1) => CO2 + phosphatidylethanolamine (ditetradec-7-enoyl, n-C14:1) in the cytoplasm. Phosphatidylserine decarboxylase (n-C14:1) (EC 4.1.1.65), encoded by ERR2221201.contigs.RAST.CDS.2522.
- H2O + phosphatidylethanolamine (ditetradec-7-enoyl, n-C14:1) => 2-Acyl-sn-glycero-3-phosphoethanolamine (n-C14:1) + H+ + tetradecenoate (n-C14:1) in the cytoplasm. Phospholipase A1 (phosphatidylethanolamine, n-C14:1) (EC 3.1.1.32), encoded by ERR2221201.contigs.RAST.CDS.2893.
- 2-Acyl-sn-glycero-3-phosphoethanolamine (n-C14:1) + H2O => sn-Glycero-3-phosphoethanolamine + H+ + tetradecenoate (n-C14:1) in the cytoplasm. Lysophospholipase L2 (2-acylglycerophosphoethanolamine, n-C14:1) (EC 3.1.1.5), encoded by ERR2221201.contigs.RAST.CDS.161.
- H2O + phosphatidylethanolamine (ditetradec-7-enoyl, n-C14:1) => 1-Acyl-sn-glycero-3-phosphoethanolamine (n-C14:1) + H+ + tetradecenoate (n-C14:1) in the cytoplasm. Phospholipase A2 (phosphatidylethanolamine, n-C14:1) (EC 3.1.1.4), encoded by ERR2221201.contigs.RAST.CDS.2893.
- 1-Acyl-sn-glycero-3-phosphoethanolamine (n-C14:1) + H2O => sn-Glycero-3-phosphoethanolamine + H+ + tetradecenoate (n-C14:1) in the cytoplasm. Lysophospholipase L1 (2-acylglycerophosphoethanolamine, n-C14:1) (EC 3.1.1.5), encoded by ERR2221201.contigs.RAST.CDS.161.
- H2O + 1,2-ditetradec-7-enoyl-sn-glycerol 3-phosphate => 2-tetradec-7-enoyl-sn-glycerol 3-phosphate + tetradecenoate (n-C14:1) in the cytoplasm. Phospholipase A1 (phosphatidate, n-C14:1) (EC 3.1.1.32), encoded by ERR2221201.contigs.RAST.CDS.2893.
- 2-tetradec-7-enoyl-sn-glycerol 3-phosphate + H2O => Glycerol 3-phosphate + 2 H+ + tetradecenoate (n-C14:1) in the cytoplasm. Lysophospholipase L2 (2-acylglycerophosphotidate, n-C14:1) (EC 3.1.1.5), encoded by ERR2221201.contigs.RAST.CDS.161.
- H2O + 1,2-ditetradec-7-enoyl-sn-glycerol 3-phosphate => 1-tetradec-7-enoyl-sn-glycerol 3-phosphate + H+ + tetradecenoate (n-C14:1) in the cytoplasm. Phospholipase A2 (phosphatidate, n-C14:1) (EC 3.1.1.4), encoded by ERR2221201.contigs.RAST.CDS.2893.
- 1-tetradec-7-enoyl-sn-glycerol 3-phosphate + H2O => Glycerol 3-phosphate + H+ + tetradecenoate (n-C14:1) in the cytoplasm. Lysophospholipase L1 (2-acylglycerophosphotidate, n-C14:1) (EC 3.1.1.5), encoded by ERR2221201.contigs.RAST.CDS.161.
- 1-hexadec-9-enoyl-sn-glycerol 3-phosphate + cis-hexadec-9-enoyl-[acyl-carrier protein] (n-C16:1) => acyl carrier protein + 1,2-dihexadec-9-enoyl-sn-glycerol 3-phosphate in the cytoplasm. 1-hexadec-7-enoyl-sn-glycerol 3-phosphate O-acyltransferase (n-C16:1) (EC 2.3.1.51), encoded by ERR2221201.contigs.RAST.CDS.1249.
- CTP + H+ + 1,2-dihexadec-9-enoyl-sn-glycerol 3-phosphate => CDP-1,2-dihexadec-9-enoylglycerol + Diphosphate in the cytoplasm. CDP-diacylglycerol synthetase (n-C16:1) (EC 2.7.7.41), encoded by ERR2221201.contigs.RAST.CDS.2619.
- CDP-1,2-dihexadec-9-enoylglycerol + L-serine => CMP + H+ + phosphatidylserine (dihexadec-9-enoyl, n-C16:1) in the cytoplasm. Phosphatidylserine syntase (n-C16:1) (EC 2.7.8.8), encoded by ERR2221201.contigs.RAST.CDS.2521.
- H+ + phosphatidylserine (dihexadec-9-enoyl, n-C16:1) => CO2 + phosphatidylethanolamine (dihexadec-9enoyl, n-C16:1) in the cytoplasm. Phosphatidylserine decarboxylase (n-C16:1) (EC 4.1.1.65), encoded by ERR2221201.contigs.RAST.CDS.2522.
- H2O + phosphatidylethanolamine (dihexadec-9enoyl, n-C16:1) => 2-Acyl-sn-glycero-3-phosphoethanolamine (n-C16:1) + H+ + Hexadecenoate (n-C16:1) in the cytoplasm. Phospholipase A1 (phosphatidylethanolamine, n-C16:1) (EC 3.1.1.32), encoded by ERR2221201.contigs.RAST.CDS.2893.
- 2-Acyl-sn-glycero-3-phosphoethanolamine (n-C16:1) + H2O => sn-Glycero-3-phosphoethanolamine + H+ + Hexadecenoate (n-C16:1) in the cytoplasm. Lysophospholipase L2 (2-acylglycerophosphoethanolamine, n-C16:1) (EC 3.1.1.5), encoded by ERR2221201.contigs.RAST.CDS.161.
- H2O + phosphatidylethanolamine (dihexadec-9enoyl, n-C16:1) => 1-Acyl-sn-glycero-3-phosphoethanolamine (n-C16:1) + H+ + Hexadecenoate (n-C16:1) in the cytoplasm. Phospholipase A2 (phosphatidylethanolamine, n-C16:1) (EC 3.1.1.4), encoded by ERR2221201.contigs.RAST.CDS.2893.
- 1-Acyl-sn-glycero-3-phosphoethanolamine (n-C16:1) + H2O => sn-Glycero-3-phosphoethanolamine + H+ + Hexadecenoate (n-C16:1) in the cytoplasm. Lysophospholipase L1 (2-acylglycerophosphoethanolamine, n-C16:1) (EC 3.1.1.5), encoded by ERR2221201.contigs.RAST.CDS.161.
- H2O + 1,2-dihexadec-9-enoyl-sn-glycerol 3-phosphate => 2-hexadec-9-enoyl-sn-glycerol 3-phosphate + Hexadecenoate (n-C16:1) in the cytoplasm. Phospholipase A1 (phosphatidate, n-C16:1) (EC 3.1.1.32), encoded by ERR2221201.contigs.RAST.CDS.2893.
- 2-hexadec-9-enoyl-sn-glycerol 3-phosphate + H2O => Glycerol 3-phosphate + 2 H+ + Hexadecenoate (n-C16:1) in the cytoplasm. Lysophospholipase L2 (2-acylglycerophosphotidate, n-C16:1) (EC 3.1.1.5), encoded by ERR2221201.contigs.RAST.CDS.161.
- H2O + 1,2-dihexadec-9-enoyl-sn-glycerol 3-phosphate => 1-hexadec-9-enoyl-sn-glycerol 3-phosphate + H+ + Hexadecenoate (n-C16:1) in the cytoplasm. Phospholipase A2 (phosphatidate, n-C16:1) (EC 3.1.1.4), encoded by ERR2221201.contigs.RAST.CDS.2893.
- 1-hexadec-9-enoyl-sn-glycerol 3-phosphate + H2O => Glycerol 3-phosphate + H+ + Hexadecenoate (n-C16:1) in the cytoplasm. Lysophospholipase L1 (2-acylglycerophosphotidate, n-C16:1) (EC 3.1.1.5), encoded by ERR2221201.contigs.RAST.CDS.161.
- 1-octadec-11-enoyl-sn-glycerol 3-phosphate + cis-octadec-11-enoyl-[acyl-carrier protein] (n-C18:1) => acyl carrier protein + 1,2-dioctadec-11-enoyl-sn-glycerol 3-phosphate in the cytoplasm. 1-octadec-7-enoyl-sn-glycerol 3-phosphate O-acyltransferase (n-C18:1) (EC 2.3.1.51), encoded by ERR2221201.contigs.RAST.CDS.1249.
- CTP + H+ + 1,2-dioctadec-11-enoyl-sn-glycerol 3-phosphate => CDP-1,2-dioctadec-11-enoylglycerol + Diphosphate in the cytoplasm. CDP-diacylglycerol synthetase (n-C18:1) (EC 2.7.7.41), encoded by ERR2221201.contigs.RAST.CDS.2619.
- CDP-1,2-dioctadec-11-enoylglycerol + L-serine => CMP + H+ + phosphatidylserine (dioctadec-11-enoyl, n-C18:1) in the cytoplasm. Phosphatidylserine syntase (n-C18:1) (EC 2.7.8.8), encoded by ERR2221201.contigs.RAST.CDS.2521.
- H+ + phosphatidylserine (dioctadec-11-enoyl, n-C18:1) => CO2 + phosphatidylethanolamine (dioctadec-11-enoyl, n-C18:1) in the cytoplasm. Phosphatidylserine decarboxylase (n-C18:1) (EC 4.1.1.65), encoded by ERR2221201.contigs.RAST.CDS.2522.
- H2O + phosphatidylethanolamine (dioctadec-11-enoyl, n-C18:1) => 2-Acyl-sn-glycero-3-phosphoethanolamine (n-C18:1) + H+ + octadecenoate (n-C18:1) in the cytoplasm. Phospholipase A1 (phosphatidylethanolamine, n-C18:1) (EC 3.1.1.32), encoded by ERR2221201.contigs.RAST.CDS.2893.
- 2-Acyl-sn-glycero-3-phosphoethanolamine (n-C18:1) + H2O => sn-Glycero-3-phosphoethanolamine + H+ + octadecenoate (n-C18:1) in the cytoplasm. Lysophospholipase L2 (2-acylglycerophosphoethanolamine, n-C18:1) (EC 3.1.1.5), encoded by ERR2221201.contigs.RAST.CDS.161.
- H2O + phosphatidylethanolamine (dioctadec-11-enoyl, n-C18:1) => 1-Acyl-sn-glycero-3-phosphoethanolamine (n-C18:1) + H+ + octadecenoate (n-C18:1) in the cytoplasm. Phospholipase A2 (phosphatidylethanolamine, n-C18:1) (EC 3.1.1.4), encoded by ERR2221201.contigs.RAST.CDS.2893.
- 1-Acyl-sn-glycero-3-phosphoethanolamine (n-C18:1) + H2O => sn-Glycero-3-phosphoethanolamine + H+ + octadecenoate (n-C18:1) in the cytoplasm. Lysophospholipase L1 (2-acylglycerophosphoethanolamine, n-C18:1) (EC 3.1.1.5), encoded by ERR2221201.contigs.RAST.CDS.161.
- H2O + 1,2-dioctadec-11-enoyl-sn-glycerol 3-phosphate => 2-octadec-11-enoyl-sn-glycerol 3-phosphate + octadecenoate (n-C18:1) in the cytoplasm. Phospholipase A1 (phosphatidate, n-C18:1) (EC 3.1.1.32), encoded by ERR2221201.contigs.RAST.CDS.2893.
- 2-octadec-11-enoyl-sn-glycerol 3-phosphate + H2O => Glycerol 3-phosphate + 2 H+ + octadecenoate (n-C18:1) in the cytoplasm. Lysophospholipase L2 (2-acylglycerophosphotidate, n-C18:1) (EC 3.1.1.5), encoded by ERR2221201.contigs.RAST.CDS.161.
- H2O + 1,2-dioctadec-11-enoyl-sn-glycerol 3-phosphate => 1-octadec-11-enoyl-sn-glycerol 3-phosphate + H+ + octadecenoate (n-C18:1) in the cytoplasm. Phospholipase A2 (phosphatidate, n-C18:1) (EC 3.1.1.4), encoded by ERR2221201.contigs.RAST.CDS.2893.
- 1-octadec-11-enoyl-sn-glycerol 3-phosphate + H2O => Glycerol 3-phosphate + H+ + octadecenoate (n-C18:1) in the cytoplasm. Lysophospholipase L1 (2-acylglycerophosphotidate, n-C18:1) (EC 3.1.1.5), encoded by ERR2221201.contigs.RAST.CDS.161.

Subsystem: Glycerophospholipid metabolism